A KEGG organism pathway
Organism: Arthrobacter sp. Rue61a (Prokaryotes > Bacteria > Actinomycetota > Arthrobacter) (part 1 of 3)
The steps and any description are KEGG's general ones. This genome's genes are matched to them by orthology.

[Reaction sequence 1]
Step 1: Pyruvate <=> (S)-2-Acetolactate. (S)-2-Acetolactate + CO2 <=> 2 Pyruvate (R00226, EC 2.2.1.6). Catalysed by acetolactate synthase I/II/III large subunit: ilvB1 (ARUE_c10140), ARUE_c20650, ilvB2 (ARUE_c26640); acetolactate synthase I/III small subunit: ilvH (ARUE_c26630).
Step 2: (S)-2-Acetolactate <=> 3-Hydroxy-3-methyl-2-oxobutanoic acid (R05071, EC 1.1.1.86). Catalysed by ketol-acid reductoisomerase: ilvC (ARUE_c26620).
Step 3: 3-Hydroxy-3-methyl-2-oxobutanoic acid <=> (R)-2,3-Dihydroxy-3-methylbutanoate. (R)-2,3-Dihydroxy-3-methylbutanoate + NADP+ <=> 3-Hydroxy-3-methyl-2-oxobutanoic acid + NADPH + H+ (R04440, EC 1.1.1.86). Catalysed by ketol-acid reductoisomerase: ilvC.
* Alternative to steps 2-3: (S)-2-Acetolactate => (R)-2,3-Dihydroxy-3-methylbutanoate. (R)-2,3-Dihydroxy-3-methylbutanoate + NADP+ <=> (S)-2-Acetolactate + NADPH + H+ (R04439, EC 1.1.1.86). Catalysed by ketol-acid reductoisomerase: ilvC.
Step 4: (R)-2,3-Dihydroxy-3-methylbutanoate <=> 3-Methyl-2-oxobutanoic acid. (R)-2,3-Dihydroxy-3-methylbutanoate <=> 3-Methyl-2-oxobutanoic acid + H2O (R04441, EC 4.2.1.9). Catalysed by dihydroxy-acid dehydratase: ilvD1 (ARUE_c03290), ilvD4 (ARUE_c26650).
Step 5: 3-Methyl-2-oxobutanoic acid <=> L-Valine. L-Valine + 2-Oxoglutarate <=> 3-Methyl-2-oxobutanoic acid + L-Glutamate (R01214, EC 2.6.1.42). Catalysed by branched-chain amino acid aminotransferase: ilvE (ARUE_c26520).
Step 6: New starting compound: 2-Oxobutanoate <=> (S)-2-Aceto-2-hydroxybutanoate. Pyruvate + 2-Oxobutanoate <=> (S)-2-Aceto-2-hydroxybutanoate + CO2 (R08648, EC 2.2.1.6). Catalysed by acetolactate synthase I/II/III large subunit: ilvB1, ARUE_c20650, ilvB2; acetolactate synthase I/III small subunit: ilvH.
Step 7: (S)-2-Aceto-2-hydroxybutanoate <=> (R)-3-Hydroxy-3-methyl-2-oxopentanoate (R05069, EC 1.1.1.86). Catalysed by ketol-acid reductoisomerase: ilvC.
Step 8: (R)-3-Hydroxy-3-methyl-2-oxopentanoate <=> (R)-2,3-Dihydroxy-3-methylpentanoate. (R)-2,3-Dihydroxy-3-methylpentanoate + NADP+ <=> (R)-3-Hydroxy-3-methyl-2-oxopentanoate + NADPH + H+ (R05068, EC 1.1.1.86). Catalysed by ketol-acid reductoisomerase: ilvC.
Step 9: (R)-2,3-Dihydroxy-3-methylpentanoate <=> (S)-3-Methyl-2-oxopentanoic acid. (R)-2,3-Dihydroxy-3-methylpentanoate <=> (S)-3-Methyl-2-oxopentanoic acid + H2O (R05070, EC 4.2.1.9). Catalysed by dihydroxy-acid dehydratase: ilvD1, ilvD4.
Step 10: (S)-3-Methyl-2-oxopentanoic acid <=> L-Isoleucine. L-Isoleucine + 2-Oxoglutarate <=> (S)-3-Methyl-2-oxopentanoic acid + L-Glutamate (R02199, EC 2.6.1.42). Catalysed by branched-chain amino acid aminotransferase: ilvE.

[Reaction sequence 2]
Step 1: 5-Phospho-alpha-D-ribose 1-diphosphate <=> 1-(5-Phospho-D-ribosyl)-ATP. 1-(5-Phospho-D-ribosyl)-ATP + Diphosphate <=> ATP + 5-Phospho-alpha-D-ribose 1-diphosphate (R01071, EC 2.4.2.17). Catalysed by ATP phosphoribosyltransferase: hisG (ARUE_c17340).
Step 2: 1-(5-Phospho-D-ribosyl)-ATP <=> Phosphoribosyl-AMP. 1-(5-Phospho-D-ribosyl)-ATP + H2O <=> Phosphoribosyl-AMP + Diphosphate (R04035, EC 3.6.1.31). Catalysed by phosphoribosyl-ATP pyrophosphohydrolase: hisE (ARUE_c17330).
Step 3: Phosphoribosyl-AMP <=> 5-(5-Phospho-D-ribosylaminoformimino)-1-(5-phosphoribosyl)-imidazole-4-carboxamide. Phosphoribosyl-AMP + H2O <=> 5-(5-Phospho-D-ribosylaminoformimino)-1-(5-phosphoribosyl)-imidazole-4-carboxamide (R04037, EC 3.5.4.19). Catalysed by phosphoribosyl-AMP cyclohydrolase: hisI (ARUE_c17370).
Step 4: 5-(5-Phospho-D-ribosylaminoformimino)-1-(5-phosphoribosyl)-imidazole-4-carboxamide <=> N-(5'-Phospho-D-1'-ribulosylformimino)-5-amino-1-(5''-phospho-D-ribosyl)-4-imidazolecarboxamide (R04640, EC 5.3.1.16). Catalysed by phosphoribosyl isomerase A: hisA (ARUE_c15190).
Step 5: N-(5'-Phospho-D-1'-ribulosylformimino)-5-amino-1-(5''-phospho-D-ribosyl)-4-imidazolecarboxamide <=> D-erythro-1-(Imidazol-4-yl)glycerol 3-phosphate. N-(5'-Phospho-D-1'-ribulosylformimino)-5-amino-1-(5''-phospho-D-ribosyl)-4-imidazolecarboxamide + L-Glutamine <=> D-erythro-1-(Imidazol-4-yl)glycerol 3-phosphate + 1-(5'-Phosphoribosyl)-5-amino-4-imidazolecarboxamide + L-Glutamate (R04558, EC 4.3.2.10). Catalysed by imidazole glycerol-phosphate synthase subunit HisF: hisF (ARUE_c17350); imidazole glycerol-phosphate synthase subunit HisH: ARUE_c15180.
Step 6: D-erythro-1-(Imidazol-4-yl)glycerol 3-phosphate <=> 3-(Imidazol-4-yl)-2-oxopropyl phosphate. D-erythro-1-(Imidazol-4-yl)glycerol 3-phosphate <=> 3-(Imidazol-4-yl)-2-oxopropyl phosphate + H2O (R03457, EC 4.2.1.19). Catalysed by imidazoleglycerol-phosphate dehydratase: hisB (ARUE_c15170).
Step 7: 3-(Imidazol-4-yl)-2-oxopropyl phosphate <=> L-Histidinol phosphate. L-Histidinol phosphate + 2-Oxoglutarate <=> 3-(Imidazol-4-yl)-2-oxopropyl phosphate + L-Glutamate (R03243, EC 2.6.1.9). Catalysed by histidinol-phosphate aminotransferase: hisC1 (ARUE_c05920), hisC2 (ARUE_c15160), ARUE_c40380.
Step 8: L-Histidinol phosphate <=> L-Histidinol. L-Histidinol phosphate + H2O <=> L-Histidinol + Orthophosphate (R03013, EC 3.1.3.15). Catalysed by histidinol-phosphatase: ARUE_c28020.
Step 9: L-Histidinol <=> L-Histidinal. L-Histidinol + NAD+ <=> L-Histidinal + NADH + H+ (R03012, EC 1.1.1.23). Catalysed by histidinol dehydrogenase: hisD (ARUE_c16350).
Step 10: L-Histidinal <=> L-Histidine. L-Histidinal + H2O + NAD+ <=> L-Histidine + NADH + H+ (R01163, EC 1.1.1.23). Catalysed by histidinol dehydrogenase: hisD.

[Reaction sequence 3]
Step 1: D-Glyceraldehyde 3-phosphate + Pyruvate <=> 1-Deoxy-D-xylulose 5-phosphate. Pyruvate + D-Glyceraldehyde 3-phosphate <=> 1-Deoxy-D-xylulose 5-phosphate + CO2 (R05636, EC 2.2.1.7). Catalysed by 1-deoxy-D-xylulose-5-phosphate synthase: dxs (ARUE_c16950).
Step 2: 1-Deoxy-D-xylulose 5-phosphate <=> 2-C-Methyl-D-erythritol 4-phosphate. 2-C-Methyl-D-erythritol 4-phosphate + NADP+ <=> 1-Deoxy-D-xylulose 5-phosphate + NADPH + H+ (R05688, EC 1.1.1.267). Catalysed by 1-deoxy-D-xylulose-5-phosphate reductoisomerase: dxr (ARUE_c14560).
Step 3: 2-C-Methyl-D-erythritol 4-phosphate <=> 4-(Cytidine 5'-diphospho)-2-C-methyl-D-erythritol. 2-C-Methyl-D-erythritol 4-phosphate + CTP <=> 4-(Cytidine 5'-diphospho)-2-C-methyl-D-erythritol + Diphosphate (R05633, EC 2.7.7.60). Catalysed by 2-C-methyl-D-erythritol 4-phosphate cytidylyltransferase: ispD (ARUE_c08510).
Step 4: 4-(Cytidine 5'-diphospho)-2-C-methyl-D-erythritol <=> 2-Phospho-4-(cytidine 5'-diphospho)-2-C-methyl-D-erythritol. 4-(Cytidine 5'-diphospho)-2-C-methyl-D-erythritol + ATP <=> 2-Phospho-4-(cytidine 5'-diphospho)-2-C-methyl-D-erythritol + ADP (R05634, EC 2.7.1.148). Catalysed by 4-diphosphocytidyl-2-C-methyl-D-erythritol kinase: ispE (ARUE_c12750).
Step 5: 2-Phospho-4-(cytidine 5'-diphospho)-2-C-methyl-D-erythritol <=> 2-C-Methyl-D-erythritol 2,4-cyclodiphosphate. 2-Phospho-4-(cytidine 5'-diphospho)-2-C-methyl-D-erythritol <=> 2-C-Methyl-D-erythritol 2,4-cyclodiphosphate + CMP (R05637, EC 4.6.1.12). Catalysed by 2-C-methyl-D-erythritol 2,4-cyclodiphosphate synthase: ispF (ARUE_c08520).
Step 6: 2-C-Methyl-D-erythritol 2,4-cyclodiphosphate <=> 1-Hydroxy-2-methyl-2-butenyl 4-diphosphate. 2-C-Methyl-D-erythritol 2,4-cyclodiphosphate + 2 Reduced ferredoxin <=> 1-Hydroxy-2-methyl-2-butenyl 4-diphosphate + H2O + 2 Oxidized ferredoxin (R08689, EC 1.17.7.1). Catalysed by (E)-4-hydroxy-3-methylbut-2-enyl-diphosphate synthase: ispG (ARUE_c14590). Alternatively: 1-Hydroxy-2-methyl-2-butenyl 4-diphosphate + H2O + Oxidized flavodoxin <=> 2-C-Methyl-D-erythritol 2,4-cyclodiphosphate + Reduced flavodoxin (R10859, EC 1.17.7.3). Catalysed by (E)-4-hydroxy-3-methylbut-2-enyl-diphosphate synthase: ispG.
Step 7: 1-Hydroxy-2-methyl-2-butenyl 4-diphosphate <=> Isopentenyl diphosphate. 1-Hydroxy-2-methyl-2-butenyl 4-diphosphate + 2 Reduced ferredoxin + 2 H+ <=> Isopentenyl diphosphate + 2 Oxidized ferredoxin + H2O (R05884, EC 1.17.7.4). Catalysed by 4-hydroxy-3-methylbut-2-en-1-yl diphosphate reductase: ispH (ARUE_c29620).
Step 8: Isopentenyl diphosphate <=> Dimethylallyl diphosphate (R01123, EC 5.3.3.2). Catalysed by isopentenyl-diphosphate Delta-isomerase: idi (ARUE_c03190).

[Reaction sequence 4]
Step 1: L-Glutamyl-tRNA(Glu) <=> (S)-4-Amino-5-oxopentanoate. L-Glutamyl-tRNA(Glu) + NADPH + H+ <=> (S)-4-Amino-5-oxopentanoate + tRNA(Glu) + NADP+ (R04109, EC 1.2.1.70). Catalysed by glutamyl-tRNA reductase: hemA (ARUE_c29090).
Step 2: (S)-4-Amino-5-oxopentanoate <=> 5-Aminolevulinate. 5-Aminolevulinate <=> (S)-4-Amino-5-oxopentanoate (R02272, EC 5.4.3.8). Catalysed by glutamate-1-semialdehyde 2,1-aminomutase: hemL1 (ARUE_c18050), hemL2 (ARUE_c29000).
Step 3: 5-Aminolevulinate <=> Porphobilinogen. 2 5-Aminolevulinate <=> Porphobilinogen + 2 H2O (R00036, EC 4.2.1.24). Catalysed by porphobilinogen synthase: hemB (ARUE_c29020).
Step 4: Porphobilinogen <=> Hydroxymethylbilane. 4 Porphobilinogen + H2O <=> Hydroxymethylbilane + 4 Ammonia (R00084, EC 2.5.1.61). Catalysed by hydroxymethylbilane synthase: hemC (ARUE_c29040).
Step 5: Hydroxymethylbilane <=> Uroporphyrinogen III. Hydroxymethylbilane <=> Uroporphyrinogen III + H2O (R03165, EC 4.2.1.75). Catalysed by uroporphyrinogen-III synthase: ARUE_c13110, hemD2 (ARUE_c29030).
Step 6: Uroporphyrinogen III <=> Precorrin 2. 2 S-Adenosyl-L-methionine + Uroporphyrinogen III <=> 2 S-Adenosyl-L-homocysteine + Precorrin 2 (R03194, EC 2.1.1.107). Catalysed by uroporphyrin-III C-methyltransferase / precorrin-2 dehydrogenase / sirohydrochlorin ferrochelatase: cysG3 (ARUE_c32250); uroporphyrin-III C-methyltransferase: hemD1 (ARUE_c13120).
Step 7: Precorrin 2 <=> Sirohydrochlorin. Precorrin 2 + NAD+ <=> Sirohydrochlorin + NADH + H+ (R03947, EC 1.3.1.76). Catalysed by uroporphyrin-III C-methyltransferase / precorrin-2 dehydrogenase / sirohydrochlorin ferrochelatase: cysG3.
Step 8: Sirohydrochlorin <=> Siroheme. Siroheme + 2 H+ <=> Fe2+ + Sirohydrochlorin (R02864, EC 4.99.1.4). Catalysed by uroporphyrin-III C-methyltransferase / precorrin-2 dehydrogenase / sirohydrochlorin ferrochelatase: cysG3.

[Reaction sequence 5]
Step 1: Phosphoenolpyruvate + D-Erythrose 4-phosphate <=> 2-Dehydro-3-deoxy-D-arabino-heptonate 7-phosphate. Phosphoenolpyruvate + D-Erythrose 4-phosphate + H2O <=> 2-Dehydro-3-deoxy-D-arabino-heptonate 7-phosphate + Orthophosphate (R01826, EC 2.5.1.54). Catalysed by 3-deoxy-7-phosphoheptulonate synthase: aroH (ARUE_c16030), aroG (ARUE_c34380).
Step 2: 2-Dehydro-3-deoxy-D-arabino-heptonate 7-phosphate <=> 3-Dehydroquinate. 2-Dehydro-3-deoxy-D-arabino-heptonate 7-phosphate <=> 3-Dehydroquinate + Orthophosphate (R03083, EC 4.2.3.4). Catalysed by 3-dehydroquinate synthase: aroB2 (ARUE_c24300).
Step 3: 3-Dehydroquinate <=> 3-Dehydroshikimate. 3-Dehydroquinate <=> 3-Dehydroshikimate + H2O (R03084, EC 4.2.1.10). Catalysed by 3-dehydroquinate dehydratase II: aroQ (ARUE_c35010).
Step 4: 3-Dehydroshikimate <=> Shikimate. Shikimate + NADP+ <=> 3-Dehydroshikimate + NADPH + H+ (R02413, EC 1.1.1.25). Catalysed by shikimate dehydrogenase: ARUE_c30300.
Step 5: Shikimate <=> Shikimate 3-phosphate. ATP + Shikimate <=> ADP + Shikimate 3-phosphate (R02412, EC 2.7.1.71). Catalysed by shikimate kinase: aroK (ARUE_c24310).
Step 6: Shikimate 3-phosphate <=> 5-O-(1-Carboxyvinyl)-3-phosphoshikimate. Phosphoenolpyruvate + Shikimate 3-phosphate <=> Orthophosphate + 5-O-(1-Carboxyvinyl)-3-phosphoshikimate (R03460, EC 2.5.1.19). Catalysed by 3-phosphoshikimate 1-carboxyvinyltransferase: aroA (ARUE_c28000).
Step 7: 5-O-(1-Carboxyvinyl)-3-phosphoshikimate <=> Chorismate. 5-O-(1-Carboxyvinyl)-3-phosphoshikimate <=> Chorismate + Orthophosphate (R01714, EC 4.2.3.5). Catalysed by chorismate synthase: aroC (ARUE_c24320).

[Reaction sequence 6]
Step 1: Acetyl-CoA + Oxaloacetate <=> Citrate. Citrate + CoA <=> Acetyl-CoA + H2O + Oxaloacetate (R00351, EC 2.3.3.1, 2.3.3.5). Catalysed by citrate synthase: gltA2 (ARUE_c29480); 2-methylcitrate synthase: gltA1 (ARUE_c15700).
Step 2: Citrate <=> cis-Aconitate. Citrate <=> cis-Aconitate + H2O (R01325, EC 4.2.1.3). Catalysed by aconitate hydratase: acnA (ARUE_c16940).
Step 3: cis-Aconitate <=> Isocitrate. Isocitrate <=> cis-Aconitate + H2O (R01900, EC 4.2.1.3). Catalysed by aconitate hydratase: acnA.
Step 4: Isocitrate <=> Glyoxylate. Isocitrate <=> Succinate + Glyoxylate (R00479, EC 4.1.3.1). Catalysed by isocitrate/methylisocitrate lyase: ARUE_c06840.
Step 5: Acetyl-CoA + Glyoxylate <=> (S)-Malate. (S)-Malate + CoA <=> Acetyl-CoA + H2O + Glyoxylate (R00472, EC 2.3.3.9). Catalysed by malate synthase: ARUE_c06830, ARUE_c35440.
Step 6: (S)-Malate <=> Oxaloacetate. (S)-Malate + NAD+ <=> Oxaloacetate + NADH + H+ (R00342, EC 1.1.1.37). Catalysed by malate dehydrogenase: mdh (ARUE_c05390).

[Reaction sequence 7]
Step 1: L-Aspartate <=> 4-Phospho-L-aspartate. ATP + L-Aspartate <=> ADP + 4-Phospho-L-aspartate (R00480, EC 2.7.2.4). Catalysed by aspartate kinase: ask (ARUE_c06250).
Step 2: 4-Phospho-L-aspartate <=> L-Aspartate 4-semialdehyde. L-Aspartate 4-semialdehyde + Orthophosphate + NADP+ <=> 4-Phospho-L-aspartate + NADPH + H+ (R02291, EC 1.2.1.11). Catalysed by aspartate-semialdehyde dehydrogenase: asd (ARUE_c31430).
Step 3: L-Aspartate 4-semialdehyde <=> L-Homoserine. L-Homoserine + NAD+ <=> L-Aspartate 4-semialdehyde + NADH + H+ (R01773, EC 1.1.1.3). Catalysed by homoserine dehydrogenase: hom (ARUE_c27680). Alternatively: L-Homoserine + NADP+ <=> L-Aspartate 4-semialdehyde + NADPH + H+ (R01775, EC 1.1.1.3). Catalysed by homoserine dehydrogenase: hom.
Step 4: L-Homoserine <=> O-Phospho-L-homoserine. ATP + L-Homoserine <=> ADP + O-Phospho-L-homoserine (R01771, EC 2.7.1.39). Catalysed by homoserine kinase: thrB (ARUE_c27660).
Step 5: O-Phospho-L-homoserine <=> L-Threonine. O-Phospho-L-homoserine + H2O <=> L-Threonine + Orthophosphate (R01466, EC 4.2.3.1). Catalysed by threonine synthase: thrC (ARUE_c27670).

[Reaction sequence 8]
Step 1: L-Valine <=> 3-Methyl-2-oxobutanoic acid. Reaction R01214 (ilvE), as in step 5 of reaction sequence 1.
Step 2: 3-Methyl-2-oxobutanoic acid <=> 2-Dehydropantoate. 5,10-Methylenetetrahydrofolate + 3-Methyl-2-oxobutanoic acid + H2O <=> Tetrahydrofolate + 2-Dehydropantoate (R01226, EC 2.1.2.11). Catalysed by 3-methyl-2-oxobutanoate hydroxymethyltransferase: panB (ARUE_c16410).
Step 3: 2-Dehydropantoate <=> (R)-Pantoate. (R)-Pantoate + NADP+ <=> 2-Dehydropantoate + NADPH + H+ (R02472, EC 1.1.1.169). Catalysed by 2-dehydropantoate 2-reductase: panE (ARUE_c08880).
Step 4: New starting compound: L-Aspartate <=> beta-Alanine. L-Aspartate <=> beta-Alanine + CO2 (R00489, EC 4.1.1.11, 4.1.1.15). Catalysed by aspartate 1-decarboxylase: panD (ARUE_c38530); glutamate decarboxylase: gadB (ARUE_c41120).
Step 5: (R)-Pantoate + beta-Alanine <=> Pantothenate. ATP + (R)-Pantoate + beta-Alanine <=> AMP + Diphosphate + Pantothenate (R02473, EC 6.3.2.1). Catalysed by pantoate--beta-alanine ligase: panC (ARUE_c01440).

[Reaction sequence 9 (genes listed for only part of it)]
Step 1: L-Lysine <=> Cadaverine. L-Lysine <=> Cadaverine + CO2 (R00462, EC 4.1.1.18). Catalysed by lysine decarboxylase: rhbB (ARUE_c02640).
Step 2: Cadaverine => N-Hydroxycadaverine. Cadaverine + FADH2 + Oxygen <=> N-Hydroxycadaverine + FAD + H2O (R13598, EC 1.14.13.-). Catalysed by putrescine/cadaverine/1,3-diaminopropane N-hydroxylase: ARUE_c02650.
Step 3: N-Hydroxycadaverine => N1-Hydroxy-N1-succinylcadaverine. N-Hydroxycadaverine + Succinyl-CoA <=> N1-Hydroxy-N1-succinylcadaverine + CoA (R13599, EC 2.3.1.-). Catalysed by hydroxycadaverine acyltransferase: ARUE_c02660.
Step 4: N1-Hydroxy-N1-succinylcadaverine => Desferrioxamine G1. 3 N1-Hydroxy-N1-succinylcadaverine + ATP <=> Desferrioxamine G1 + Diphosphate + AMP + H2O (R13601, EC 6.3.2.-). Catalysed by desferrioxamine E synthetase: rhbF (ARUE_c02670).
Step 5: Desferrioxamine G1 => Desferrioxamine E. Desferrioxamine G1 + ATP <=> Desferrioxamine E + Diphosphate + AMP (R13602, EC 2.3.1.-). Catalysed by desferrioxamine E synthetase: rhbF.
Step 6: From the product of step 2: N-Hydroxycadaverine => N-Hydroxy-N-acetylcadaverine. N-Hydroxycadaverine + Acetyl-CoA <=> N-Hydroxy-N-acetylcadaverine + CoA (R13600). Catalysed by hydroxycadaverine acyltransferase: ARUE_c02660.
Step 7: N-Hydroxy-N-acetylcadaverine + N1-Hydroxy-N1-succinylcadaverine => Deferoxamine. Reaction R13603. No gene is listed for this step.

[Reaction sequence 10]
Step 1: 3-Methyl-2-oxobutanoic acid + Acetyl-CoA <=> alpha-Isopropylmalate. alpha-Isopropylmalate + CoA <=> Acetyl-CoA + 3-Methyl-2-oxobutanoic acid + H2O (R01213, EC 2.3.3.13). Catalysed by 2-isopropylmalate synthase: leuA (ARUE_c23800).
Step 2: alpha-Isopropylmalate <=> (2R,3S)-3-Isopropylmalate. alpha-Isopropylmalate <=> 2-Isopropylmaleate + H2O (R03968, EC 4.2.1.33). Catalysed by 3-isopropylmalate/(R)-2-methylmalate dehydratase large subunit: leuC (ARUE_c26410); 3-isopropylmalate/(R)-2-methylmalate dehydratase small subunit: leuD (ARUE_c26400). Then: (2R,3S)-3-Isopropylmalate <=> 2-Isopropylmaleate + H2O (R04001, EC 4.2.1.33). Catalysed by 3-isopropylmalate/(R)-2-methylmalate dehydratase large subunit: leuC; 3-isopropylmalate/(R)-2-methylmalate dehydratase small subunit: leuD.
Step 3: (2R,3S)-3-Isopropylmalate => 4-Methyl-2-oxopentanoate. (2R,3S)-3-Isopropylmalate + NAD+ <=> (2S)-2-Isopropyl-3-oxosuccinate + NADH + H+ (R04426, EC 1.1.1.85). Catalysed by 3-isopropylmalate dehydrogenase: leuB (ARUE_c26530). Then: 4-Methyl-2-oxopentanoate + CO2 <=> (2S)-2-Isopropyl-3-oxosuccinate (R01652). Non-enzymatic.

[Reaction sequence 11]
Step 1: D-Glucose 1-phosphate <=> dTDP-glucose. dTTP + D-Glucose 1-phosphate <=> Diphosphate + dTDP-glucose (R02328, EC 2.7.7.24). Catalysed by glucose-1-phosphate thymidylyltransferase: rmlA (ARUE_c23210).
Step 2: dTDP-glucose <=> dTDP-4-oxo-6-deoxy-D-glucose. dTDP-glucose <=> dTDP-4-oxo-6-deoxy-D-glucose + H2O (R06513, EC 4.2.1.46). Catalysed by dTDP-glucose 4,6-dehydratase: rmlB (ARUE_c23200).
Step 3: dTDP-4-oxo-6-deoxy-D-glucose <=> dTDP-4-dehydro-beta-L-rhamnose (R06514, EC 5.1.3.13). Catalysed by dTDP-4-dehydrorhamnose 3,5-epimerase/reductase: rfbC (ARUE_c23190).
Step 4: dTDP-4-dehydro-beta-L-rhamnose <=> dTDP-L-rhamnose. dTDP-L-rhamnose + NADP+ <=> dTDP-4-dehydro-beta-L-rhamnose + NADPH + H+ (R02777, EC 1.1.1.133). Catalysed by dTDP-4-dehydrorhamnose 3,5-epimerase/reductase: rfbC.

[Reaction sequence 12]
Step 1: Dimethylallyl diphosphate + Isopentenyl diphosphate <=> Geranyl diphosphate. Dimethylallyl diphosphate + Isopentenyl diphosphate <=> Diphosphate + Geranyl diphosphate (R01658, EC 2.5.1.1). Catalysed by geranylgeranyl diphosphate synthase, type I: ARUE_c16080; geranylgeranyl diphosphate synthase, type II: ARUE_c03180.
Step 2: Geranyl diphosphate + Isopentenyl diphosphate <=> trans,trans-Farnesyl diphosphate. Geranyl diphosphate + Isopentenyl diphosphate <=> Diphosphate + trans,trans-Farnesyl diphosphate (R02003, EC 2.5.1.10). Catalysed by geranylgeranyl diphosphate synthase, type I: ARUE_c16080; geranylgeranyl diphosphate synthase, type II: ARUE_c03180.
Step 3: trans,trans-Farnesyl diphosphate + Isopentenyl diphosphate <=> Geranylgeranyl diphosphate. trans,trans-Farnesyl diphosphate + Isopentenyl diphosphate <=> Diphosphate + Geranylgeranyl diphosphate (R02061, EC 2.5.1.29). Catalysed by geranylgeranyl diphosphate synthase, type I: ARUE_c16080; geranylgeranyl diphosphate synthase, type II: ARUE_c03180.

[Reaction sequence 13]
Step 1: L-Serine <=> O-Acetyl-L-serine. L-Serine + Acetyl-CoA <=> O-Acetyl-L-serine + CoA (R00586, EC 2.3.1.30). Catalysed by serine O-acetyltransferase: nifP (ARUE_c25720).
Step 2: O-Acetyl-L-serine + Hydrogen sulfide <=> L-Cysteine. O-Acetyl-L-serine + Hydrogen sulfide <=> L-Cysteine + Acetate (R00897, EC 2.5.1.47). Catalysed by cysteine synthase: cysK (ARUE_c25710), ARUE_c27840.

[Reaction sequence 14 (genes listed for only part of it)]
Step 1: L-Glutamate <=> L-Glutamyl-tRNA(Glu). tRNA(Glu) + L-Glutamate + ATP <=> L-Glutamyl-tRNA(Glu) + Diphosphate + AMP (R05578, EC 6.1.1.17). Catalysed by glutamyl-tRNA synthetase: gltX (ARUE_c26490), ARUE_c39450.
Step 2: L-Glutamyl-tRNA(Glu) <=> (S)-4-Amino-5-oxopentanoate. Reaction R04109 (hemA), as in step 1 of reaction sequence 4.
Step 3: (S)-4-Amino-5-oxopentanoate <=> 5-Aminolevulinate. Reaction R02272 (hemL1, hemL2), as in step 2 of reaction sequence 4.
Step 4: 5-Aminolevulinate <=> Porphobilinogen. Reaction R00036 (hemB), as in step 3 of reaction sequence 4.
Step 5: Porphobilinogen <=> Hydroxymethylbilane. Reaction R00084 (hemC), as in step 4 of reaction sequence 4.
Step 6: Hydroxymethylbilane <=> Uroporphyrinogen III. Reaction R03165 (ARUE_c13110, hemD2), as in step 5 of reaction sequence 4.
Step 7: Uroporphyrinogen III <=> Coproporphyrinogen III. Uroporphyrinogen III <=> Coproporphyrinogen III + 4 CO2 (R03197, EC 4.1.1.37). Catalysed by uroporphyrinogen decarboxylase: hemE (ARUE_c29080).
Step 8: Coproporphyrinogen III <=> Protoporphyrinogen IX. Reaction R03220 or R06895. No gene is listed for this step.
Step 9: Protoporphyrinogen IX <=> Protoporphyrin. Protoporphyrinogen IX + 3 Oxygen <=> Protoporphyrin + 3 Hydrogen peroxide (R03222, EC 1.3.3.4). Catalysed by protoporphyrinogen/coproporphyrinogen III oxidase: hemG (ARUE_c29070).
Step 10: Protoporphyrin <=> Heme. Protoporphyrin + Fe2+ <=> Heme + 2 H+ (R00310, EC 4.98.1.1). Catalysed by protoporphyrin/coproporphyrin ferrochelatase: hemH (ARUE_c29050).

[Reaction sequence 15 (genes listed for only part of it)]
Step 1: GTP <=> 2,5-Diamino-6-(5-phospho-D-ribosylamino)pyrimidin-4(3H)-one. GTP + 4 H2O <=> Formate + 2,5-Diamino-6-(5-phospho-D-ribosylamino)pyrimidin-4(3H)-one + 2 Orthophosphate (R00425, EC 3.5.4.25). Catalysed by GTP cyclohydrolase II: ribBA2 (ARUE_c17310).
Step 2: 2,5-Diamino-6-(5-phospho-D-ribosylamino)pyrimidin-4(3H)-one <=> 5-Amino-6-(5'-phosphoribosylamino)uracil. 2,5-Diamino-6-(5-phospho-D-ribosylamino)pyrimidin-4(3H)-one + H2O <=> 5-Amino-6-(5'-phosphoribosylamino)uracil + Ammonia (R03459, EC 3.5.4.26). Catalysed by diaminohydroxyphosphoribosylaminopyrimidine deaminase / 5-amino-6-(5-phosphoribosylamino)uracil reductase: ribD4 (ARUE_c17280).
Step 3: 5-Amino-6-(5'-phosphoribosylamino)uracil <=> 5-Amino-6-(5'-phospho-D-ribitylamino)uracil. 5-Amino-6-(5'-phospho-D-ribitylamino)uracil + NADP+ <=> 5-Amino-6-(5'-phosphoribosylamino)uracil + NADPH + H+ (R03458, EC 1.1.1.193). Catalysed by diaminohydroxyphosphoribosylaminopyrimidine deaminase / 5-amino-6-(5-phosphoribosylamino)uracil reductase: ribD4.
Step 4: 5-Amino-6-(5'-phospho-D-ribitylamino)uracil <=> 5-Amino-6-(1-D-ribitylamino)uracil. Reaction R07280. No gene is listed for this step.
Step 5: New starting compound: D-Ribulose 5-phosphate <=> L-3,4-Dihydroxybutan-2-one 4-phosphate. D-Ribulose 5-phosphate <=> L-3,4-Dihydroxybutan-2-one 4-phosphate + Formate (R07281, EC 4.1.99.12). Catalysed by 3,4-dihydroxy 2-butanone 4-phosphate synthase: ribBA1 (ARUE_c17300).
Step 6: 5-Amino-6-(1-D-ribitylamino)uracil + L-3,4-Dihydroxybutan-2-one 4-phosphate <=> 6,7-Dimethyl-8-(D-ribityl)lumazine. 5-Amino-6-(1-D-ribitylamino)uracil + L-3,4-Dihydroxybutan-2-one 4-phosphate <=> 6,7-Dimethyl-8-(D-ribityl)lumazine + 2 H2O + Orthophosphate (R04457, EC 2.5.1.78). Catalysed by 6,7-dimethyl-8-ribityllumazine synthase: ribH (ARUE_c17320).
Step 7: 6,7-Dimethyl-8-(D-ribityl)lumazine <=> Riboflavin. 2 6,7-Dimethyl-8-(D-ribityl)lumazine <=> Riboflavin + 5-Amino-6-(1-D-ribitylamino)uracil (R00066, EC 2.5.1.9). Catalysed by riboflavin synthase: ribE (ARUE_c17290).
Step 8: Riboflavin <=> FMN. ATP + Riboflavin <=> ADP + FMN (R00549, EC 2.7.1.26). Catalysed by riboflavin kinase / FMN adenylyltransferase: ribF (ARUE_c14800).
Step 9: FMN <=> FAD. ATP + FMN <=> Diphosphate + FAD (R00161, EC 2.7.7.2). Catalysed by riboflavin kinase / FMN adenylyltransferase: ribF.

[Reaction sequence 16 (genes listed for only part of it)]
Step 1: D-Ribulose 1,5-bisphosphate <=> 2-Phosphoglycolate + 3-Phospho-D-glycerate. Reaction R03140. No gene is listed for this step.
Step 2: 2-Phosphoglycolate <=> Glycolate. 2-Phosphoglycolate + H2O <=> Glycolate + Orthophosphate (R01334, EC 3.1.3.18). Catalysed by phosphoglycolate phosphatase: ARUE_c08380, ARUE_c22380.
Step 3: Glycolate + Oxygen <=> Glyoxylate + Hydrogen peroxide (R00475, EC 1.1.3.15). Catalysed by glycolate dehydrogenase FAD-linked subunit: ARUE_c08750.
Step 4: Hydrogen peroxide <=> Oxygen. 2 Hydrogen peroxide <=> Oxygen + 2 H2O (R00009, EC 1.11.1.6). Catalysed by catalase: katE (ARUE_c19980), katA (ARUE_c32080).
Step 5: From the product of step 3: Glyoxylate + L-Glutamate <=> 2-Oxoglutarate + Glycine. Glycine + 2-Oxoglutarate <=> Glyoxylate + L-Glutamate (R00372, EC 2.6.1.44, 2.6.1.-). Catalysed by alanine-glyoxylate transaminase / serine-glyoxylate transaminase / serine-pyruvate transaminase: ARUE_c36440; 2-aminoadipate transaminase: ARUE_c40280.
* Alternative to step 5: Glyoxylate => Glycine. L-Alanine + Glyoxylate <=> Pyruvate + Glycine (R00369, EC 2.6.1.44, 2.6.1.-). Catalysed by alanine-glyoxylate transaminase / serine-glyoxylate transaminase / serine-pyruvate transaminase: ARUE_c36440; 2-aminoadipate transaminase: ARUE_c40280.
Step 6: Glycine <=> L-Serine. 5,10-Methylenetetrahydrofolate + Glycine + H2O <=> Tetrahydrofolate + L-Serine (R00945, EC 2.1.2.1). Catalysed by glycine hydroxymethyltransferase: glyA1 (ARUE_c11630), glyA2 (ARUE_c39610), glyA3 (ARUE_c41440).
Step 7: L-Serine + Glyoxylate <=> Hydroxypyruvate + Glycine (R00588, EC 2.6.1.45). Catalysed by alanine-glyoxylate transaminase / serine-glyoxylate transaminase / serine-pyruvate transaminase: ARUE_c36440.
Step 8: Hydroxypyruvate <=> D-Glycerate. D-Glycerate + NAD+ <=> Hydroxypyruvate + NADH + H+ (R01388, EC 1.1.1.26). Catalysed by glyoxylate reductase: gyaR (ARUE_c20790), ARUE_c42790.
Step 9: D-Glycerate <=> 3-Phospho-D-glycerate. Reaction R01514. No gene is listed for this step.
Step 10: From the product of step 7: Glycine <=> Ammonia. Glycine + Tetrahydrofolate + NAD+ <=> 5,10-Methylenetetrahydrofolate + Ammonia + CO2 + NADH + H+ (R01221, EC 1.4.1.27). Catalysed by glycine cleavage system P protein (glycine dehydrogenase): gcvP1 (ARUE_c09380), gcvP2 (ARUE_c41470); dihydrolipoyl dehydrogenase: bfmBC (ARUE_c16600); glycine cleavage system T protein (aminomethyltransferase): gcvT1 (ARUE_c09390), gcvT2 (ARUE_c41460); glycine cleavage system H protein: gcvH1 (ARUE_c09400), gcvH2 (ARUE_c15900), gcvH3 (ARUE_c41450).

[Reaction sequence 17]
Step 1: L-Aspartate <=> 4-Phospho-L-aspartate. Reaction R00480 (ask), as in step 1 of reaction sequence 7.

The pathway described above: Biosynthesis of secondary metabolites - Arthrobacter sp. Rue61a
KEGG pathway arr01110
Class: Pathway map
